Tyrosine, Tryptophan, and Phenylalanine Metabolism in Staphylococcus aureus subsp. aureus USA300
Subsystem of Model Exported from COBRA Toolbox (ssbio/Staph), a genome-scale metabolic model of Staphylococcus aureus subsp. aureus USA300. It holds 11 reactions and 11 genes.
The model file names no subsystems; reactions are grouped by the subsystem or pathway that their identifiers have in BiGG, VMH, KEGG or MetaCyc, so a group may be only a fragment of its pathway.

1. anthranilate phosphoribosyltransferase, EC 2.4.2.18
   Anthranilate + 5__Phospho__alpha__D__ribose 1__diphosphate => Diphosphate + N (5 Phospho D ribosyl)anthranilate  (c or e or p or w)
   Genes: SAUSA300_1264

2. 3__Deoxy__D-arabino-heptulosonate 7-phosphate synthetase, EC 2.5.1.54
   D__Erythrose 4__phosphate + H2O + Phosphoenolpyruvate => 2__Dehydro__3__deoxy__D__arabino__heptonate 7__phosphate + H+ + Phosphate  (c or e or p or w)
   Genes: SAUSA300_1683

3. 3__Dehydroquinate synthase, EC 4.2.3.4
   2__Dehydro__3__deoxy__D__arabino__heptonate 7__phosphate => 3 Dehydroquinate + H+ + Phosphate  (c or e or p or w)
   Genes: SAUSA300_1356

4. indole-3-glycerol-phosphate synthase, EC 4.1.1.48
   1__(2__Carboxyphenylamino)__1__deoxy__D__ribulose 5__phosphate + H+ => C'__(3__Indolyl)__glycerol 3__phosphate + CO2 + H2O  (c or e or p or w)
   Genes: SAUSA300_1265

5. tryptophan synthase (indoleglycerol phosphate), EC 4.2.1.20
   C'__(3__Indolyl)__glycerol 3__phosphate + L Serine => Glyceraldehyde 3__phosphate + H2O + L Tryptophan  (c or e or p or w)
   Genes: SAUSA300_1267 and SAUSA300_1268

6. shikimate kinase, EC 2.7.1.71
   ATP + Shikimate => ADP + Shikimate 5__phosphate  (c or e or p or w)
   Genes: SAUSA300_1499

7. 3-phosphoshikimate 1-carboxyvinyltransferase, EC 2.5.1.19
   Phosphoenolpyruvate + Shikimate 5__phosphate => 5 O (1 Carboxyvinyl) 3 phosphoshikimate + H+ + Phosphate  (c or e or p or w)
   Genes: SAUSA300_1355

8. chorismate synthase, EC 4.2.3.5
   5 O (1 Carboxyvinyl) 3 phosphoshikimate => chorismate + H+ + Phosphate  (c or e or p or w)
   Genes: SAUSA300_1357

9. chorismate mutase, EC 5.4.99.5
   chorismate => Prephenate  (c or e or p or w)
   Genes: SAUSA300_1683

10. prephenate dehydrogenase, EC 1.3.1.12
   NAD+ + Prephenate => 3 (4 Hydroxyphenyl)pyruvate + CO2 + Nicotinamide adenine dinucleotide __ reduced  (c or e or p or w)
   Genes: SAUSA300_1260

11. prephenate dehydratase, EC 4.2.1.51, 4.2.1.91
   H+ + Prephenate => CO2 + H2O + Phenylpyruvate  (c or e or p or w)
   Genes: SAUSA300_1896

Genes: SAUSA300_1264, SAUSA300_1683, SAUSA300_1357, SAUSA300_1356, SAUSA300_1265, SAUSA300_1260, SAUSA300_1896, SAUSA300_1355, SAUSA300_1499, SAUSA300_1267, SAUSA300_1268